Organism: Mus musculus
Category: Metabolite Pathway / Metabolic
Propagated by homology from SMP0017190

Description:
A triglyceride (TG, triacylglycerol, TAG, or triacylglyceride) is an ester derived from glycerol and three fatty acids. Triglycerides are the main constituents of body fat in humans and other animals, as well as vegetable fat. They are also present in the blood to enable the bidirectional transference of adipose fat and blood glucose from the liver, and are a major component of human skin oils (Wikipedia). De novo biosynthesis of triglycerides is also known as the phosphatidic acid pathway, and it is mainly associated with the liver and adipose tissue. All membrane-localized enzymes are coloured dark green in the image. First, dihydroxyacetone phosphate (or glycerone phosphate) from glycolysis is used by the cytosolic enzyme glycerol-3-phosphate dehydrogenase [NAD(+)] to synthesize sn-glycerol 3-phosphate. Second, the mitochondrial outer membrane enzyme glycerol-3-phosphate acyltransferase esterifies an acyl-group to the sn-1 position of sn-glycerol 3-phosphate to form 1-acyl-sn-glycerol 3-phosphate (lysophosphatidic acid or LPA). The next three steps are localized to the endoplasmic reticulum membrane. The enzyme 1-acyl-sn-glycerol-3-phosphate acyltransferase converts LPA into phosphatidic acid (1,2-diacyl-sn-glycerol 3-phosphate) by esterifying an acyl-group to the sn-2 position of the glycerol backbone. Next, magnesium-dependent phosphatidate phosphatase catalyzes the conversion of phosphatidic acid into diacylglycerol. Last, the enzyme diacylglycerol O-acyltransferase synthesizes triacylglycerol from diacylglycerol and a fatty acyl-CoA.

Steps:
1. NADH + Dihydroxyacetone phosphate + Hydrogen Ion => NAD + Glycerol 3-phosphate; catalysed by Glycerol-3-phosphate dehydrogenase [NAD(+)], cytoplasmic (Gpd1)
2. Pentadecanoyl-CoA + Glycerol 3-phosphate => Coenzyme A + LPA(15:0/0:0); catalysed by Glycerol-3-phosphate acyltransferase 1, mitochondrial (Gpam)
3. Transport: LPA(15:0/0:0) [Mitochondrial Outer Membrane] => LPA(15:0/0:0) [Endoplasmic Reticulum Membrane]
4. Oleoyl-CoA + LPA(15:0/0:0) => Coenzyme A + PA(15:0/18:1(9Z)); catalysed by 1-acyl-sn-glycerol-3-phosphate acyltransferase beta (Agpat2)
5. Water + PA(15:0/18:1(9Z)) => DG(15:0/18:1(9Z)/0:0) + Phosphate; catalysed by Phosphatidate phosphatase LPIN1 (Lpin1)
6. DG(15:0/18:1(9Z)/0:0) + gamma-Linolenoyl-CoA => Coenzyme A + TG(15:0/18:1(9Z)/18:3(6Z,9Z,12Z)); catalysed by Diacylglycerol O-acyltransferase 1 (Dgat1)

Linked pathways:
Glycolysis via Dihydroxyacetone phosphate

Proteins:
Diacylglycerol O-acyltransferase 1 (Dgat1, Q9Z2A7); Glycerol-3-phosphate acyltransferase 1, mitochondrial (Gpam, Q61586); Phosphatidate phosphatase LPIN1 (Lpin1, Q91ZP3); 1-acyl-sn-glycerol-3-phosphate acyltransferase beta (Agpat2, Q8K3K7); Glycerol-3-phosphate dehydrogenase [NAD(+)], cytoplasmic (Gpd1, P13707)

Metabolites:
Coenzyme A; DG(15:0/18:1(9Z)/0:0); Dihydroxyacetone phosphate; Glycerol 3-phosphate; Hydrogen Ion; LPA(15:0/0:0); NAD; NADH; Oleoyl-CoA; PA(15:0/18:1(9Z)); Pentadecanoyl-CoA; Phosphate; TG(15:0/18:1(9Z)/18:3(6Z,9Z,12Z)); Water; gamma-Linolenoyl-CoA

References:
PMID 8944226, PMID 3027100, PMID 3755721, PMID 3015943, PMID 11792863, PMID 11138012, PMID 16141072

Pathway: De Novo Triacylglycerol Biosynthesis TG(15:0/18:1(9Z)/18:3(6Z,9Z,12Z)) (SMP0064871, PW065881)